Propanoate metabolism in Shewanella frigidimarina NCIMB 400
Subsystem of KBase model GCF_000014705.1, a genome-scale metabolic model of Shewanella frigidimarina NCIMB 400. It holds 11 reactions and 10 genes.
The model file names no subsystems; reactions are grouped by the subsystem or pathway that their identifiers have in BiGG, VMH, KEGG or MetaCyc, so a group may be only a fragment of its pathway.

1. 2-Methyl-3-oxopropanoate:NAD+ oxidoreductase (CoA-propanoylating), EC 1.2.1.27
   NAD + CoA + 3-Oxo-2-methylpropanoate <-> NADH + CO2 + Propionyl-CoA  (cytosol)
   Genes: SFRI_RS06880 and SFRI_RS15620

2. propanoyl-CoA:oxaloacetate C-propanoyltransferase (thioester-hydrolysing, 1-carboxyethyl-forming), EC 2.3.3.5, 4.1.3.31
   H2O + Oxaloacetate + Propionyl-CoA -> CoA + H+ + 2-Methylcitrate  (cytosol)
   Genes: prpC [SFRI_RS09550]

3. 2-Hydroxybutane-1,2,3-tricarboxylate hydro-lyase, EC 4.2.1.79
   2-Methylcitrate <-> H2O + cis-2-Methylaconitate  (cytosol)
   Genes: acnD [SFRI_RS09555]

4. (2S,3R)-3-Hydroxybutane-1,2,3-tricarboxylate hydro-lyase, EC 4.2.1.99
   Methylisocitrate <-> H2O + cis-2-Methylaconitate  (cytosol)
   Genes: acnB [SFRI_RS19365]

5. propanoyl-CoA:formate C-propanoyltransferase, EC 2.3.1.-, 2.3.1.54
   CoA + 2-Oxobutyrate <-> Formate + Propionyl-CoA  (cytosol)
   Genes: pflB [SFRI_RS12700]

6. propanoyl-CoA:phosphate propanoyltransferase, EC 2.3.1.-, 2.3.1.222, 2.3.1.8
   Phosphate + Propionyl-CoA <-> CoA + Propionyl phosphate  (cytosol)
   Genes: pta [SFRI_RS12720]

7. ATP:propanoate phosphotransferase, EC 2.7.2.1, 2.7.2.15
   ATP + Propionate <-> ADP + Propionyl phosphate  (cytosol)
   Genes: ackA [SFRI_RS12715]

8. Propanoate:CoA ligase (ADP-forming), EC 6.2.1.13
   ATP + CoA + Propionate <-> ADP + Phosphate + Propionyl-CoA  (cytosol)
   Genes: acs [SFRI_RS07560]

9. (2S,3R)-3-hydroxybutane-1,2,3-tricarboxylate pyruvate-lyase (succinate-forming), EC 4.1.3.30
   Methylisocitrate <-> Pyruvate + Succinate  (cytosol)
   Genes: prpB [SFRI_RS09545]

10. ATP:propanoate adenylyltransferase, EC 6.2.1.1, 6.2.1.17
   PPi + Propionyladenylate -> ATP + Propionate  (cytosol)
   Genes: acs [SFRI_RS07560]

11. Propionyladenylate:CoA propionyltransferase, EC 6.2.1.1, 6.2.1.17
   CoA + Propionyladenylate -> AMP + H+ + Propionyl-CoA  (cytosol)
   Genes: acs [SFRI_RS07560]